SRR9219910.asm1 (Gibbons-Lab/2021_microbiome_course_data): Alternate Carbon source
Organism: an organism or community that the file does not name
3 reactions and 4 genes.
The model file names no subsystems; reactions are grouped by the subsystem or pathway that their identifiers have in BiGG, VMH, KEGG or MetaCyc, so a group may be only a fragment of its pathway.

1. D Galactosamine transport via PEPPyr  periplasm (GALAMPTSpp)
   D Galactosamine C6H13NO5 [periplasm] + Phosphoenolpyruvate [cytosol] → D Galactosamine 6 phosphate C6H14NO8P [cytosol] + Pyruvate [cytosol]
   Genes: k141_170_12 and k141_170_5 and k141_170_6
   MetaNetX MNXR99932

2. N Acetyl D Galactosamine 6 phosphate isomerase (GALAM6PISO), EC 5.3.1.-
   D Galactosamine 6 phosphate C6H14NO8P + H2O → Ammonium + D-Tagatose 6-phosphate  (cytosol)
   Genes: k141_170_4
   Rhea 47680, 47681; KEGG R08365; MetaNetX MNXR99931

3. Raffinose hydrolase (RAFHpp), EC 3.2.1.26
   H2O + Raffinose → D-Fructose + Melibiose  (periplasm)
   MetaNetX MNXR143330

Genes: k141_170_4, k141_170_12, k141_170_5, k141_170_6